One carbon pool by folate in an organism or community that the file does not name
Subsystem of S17_minglc_871_04-11-2021 (andreas-wagner-uzh/community-assembly-2022), a genome-scale metabolic model of an organism or community that the file does not name. It holds 4 reactions.
The model file names no subsystems; reactions are grouped by the subsystem or pathway that their identifiers have in BiGG, VMH, KEGG or MetaCyc, so a group may be only a fragment of its pathway.

1. 5,6,7,8-Tetrahydrofolate:NAD+ oxidoreductase
   NADH + H+ + dhf => NAD + Tetrahydrofolate  (cytosol)

2. 5,6,7,8-Tetrahydrofolate:NAD+ oxidoreductase
   2 NADH + 2 H+ + Folate => 2 NAD + Tetrahydrofolate  (cytosol)

3. 5-Formiminotetrahydrofolate ammonia-lyase (cyclizing)
   H+ + 5-Formiminotetrahydrofolate <=> NH3 + methf  (cytosol)

4. 5,10-methylenetetrahydrofolate:NAD+ oxidoreductase
   NAD + 5-10-Methylenetetrahydrofolate <=> NADH + methf  (cytosol)